One subsystem of Nostoc-punctiforme (paromita98/RECONSTRUCTION-OF-GENOME-SCALE-METABOLIC-MODEL), a genome-scale metabolic model of Nostoc punctiforme: 7 reactions and 4 genes.

reaction | equation | compartment | EC | gene rule | PMID
hydrogen-carbonate:L-glutamine amido-ligase (ADP-forming, carbamate-phosphorylating) | H2O + 2 ATP + L-Glutamine + H2CO3 → Phosphate + 2 H+ + 2 ADP + L-Glutamate + Carbamoylphosphate | cytosol | 6.3.5.5, 2.7.2.9 | NC_010628_1_1420166_1419066 and NC_010628_1_7167618_7164376 | -
Carbamoyl-phosphate:L-aspartate carbamoyltransferase | Carbamoylphosphate + L-Aspartate ⇌ Phosphate + H+ + N-Carbamoyl-L-aspartate | cytosol | 2.1.3.2 | - | -
(S)-Dihydroorotate amidohydrolase | H2O + S-Dihydroorotate ⇌ H+ + N-Carbamoyl-L-aspartate | cytosol | 3.5.2.3 | NC_010628_1_6624036_6622780 or NC_010628_1_7478048_7479325 | -
Orotidine-5'-phosphate:diphosphate phospho-alpha-D-ribosyl-transferase | PRPP + Orotate → PPi + H+ + Orotidylic acid | cytosol | 2.4.2.10 | - | -
orotidine-5'-phosphate carboxy-lyase (UMP-forming) | H+ + Orotidylic acid → CO2 + UMP | cytosol | 4.1.1.23 | - | -
rxn07456 | NH3 + 2 ATP + H2CO3 → Phosphate + 2 H+ + 2 ADP + Carbamoylphosphate | cytosol | 6.3.5.5, 2.7.2.9 | NC_010628_1_1420166_1419066 and NC_010628_1_7167618_7164376 | -
5-fluorouridine monophosphate:diphosphate phospho-alpha-D-ribosyl-transferase | PRPP + 5-FU → PPi + 5-Fluorouridine monophosphate | cytosol | 2.4.2.10 | - | -

Genes: NC_010628_1_1420166_1419066, NC_010628_1_7167618_7164376, NC_010628_1_6624036_6622780, NC_010628_1_7478048_7479325

Subsystem: UMP biosynthesis III